A KEGG organism pathway
Organism: Lacticaseibacillus paracasei LOCK919 (Prokaryotes > Bacteria > Bacilli > Lacticaseibacillus)
The steps and any description are KEGG's general ones. This genome's genes are matched to them by orthology.

Interactions and regulation (reference wiring, genes placed by orthology):
- LOCK919_0384 [penP]/LOCK919_3033 [penP] inhibits beta-Lactam antibiotics.
- beta-Lactam antibiotics inhibits LOCK919_1657 [mrcA], LOCK919_0914 [pbp1b], LOCK919_1897 [pbp2A] and LOCK919_2309 [abcA].
- beta-Lactam antibiotics indirectly activates LOCK919_2244 [oppA] group (LOCK919_2244 [oppA], LOCK919_0194 [oppA], LOCK919_1388 [oppA], LOCK919_0330 [oppA], LOCK919_2067 [oppA], LOCK919_3059 [oppA], LOCK919_2243 [oppB], LOCK919_2066 [oppB], LOCK919_2242 [oppC], LOCK919_2065 [oppC], LOCK919_2241 [oppD], LOCK919_2063 [oppD], LOCK919_2240 [oppF], LOCK919_2062 [oppF]).

Genes:
- LOCK919_2244: Oligopeptide ABC transporter, periplasmic oligopeptide-binding protein OppA [K15580]
- LOCK919_0194: Oligopeptide ABC transporter, periplasmic oligopeptide-binding protein OppA [K15580]
- LOCK919_1388: Oligopeptide ABC transporter, periplasmic oligopeptide-binding protein OppA [K15580]
- LOCK919_0330: Oligopeptide ABC transporter, periplasmic oligopeptide-binding protein OppA [K15580]
- LOCK919_2067: Oligopeptide ABC transporter, periplasmic oligopeptide-binding protein OppA [K15580]
- LOCK919_3059: Oligopeptide ABC transporter, periplasmic oligopeptide-binding protein OppA [K15580]
- LOCK919_2243: Oligopeptide transport system permease protein OppB [K15581]
- LOCK919_2066: Oligopeptide transport system permease protein OppB [K15581]
- LOCK919_2242: Oligopeptide transport system permease protein OppC [K15582]
- LOCK919_2065: Oligopeptide transport system permease protein OppC [K15582]
- LOCK919_2241: Oligopeptide transport ATP-binding protein OppD [K15583]
- LOCK919_2063: Oligopeptide transport ATP-binding protein OppD [K15583]
- LOCK919_2240: Oligopeptide transport ATP-binding protein OppF [K10823]
- LOCK919_2062: Oligopeptide transport ATP-binding protein OppF [K10823]
- LOCK919_0384: Beta-lactamase class A [K17836; EC 3.5.2.6]
- LOCK919_3033: Beta-lactamase class A [K17836; EC 3.5.2.6]
- LOCK919_2309: Lipid A export ATP-binding/permease protein MsbA [K18104; EC 7.6.2.2]
- LOCK919_1657: Multimodular transpeptidase-transglycosylase / Penicillin-binding protein 1A/1B [K05366; EC 2.4.99.28, 3.4.16.4]
- LOCK919_0914: Multimodular transpeptidase-transglycosylase [K03693]
- LOCK919_1897: Multimodular transpeptidase-transglycosylase [K12555; EC 2.4.99.28, 3.4.16.4]

This pathway is beta-Lactam resistance - Lacticaseibacillus paracasei LOCK919.
KEGG pathway lcl01501
Class: Human Diseases > Drug resistance: antimicrobial

The beta-lactam antibiotics are the most widely used group of antibiotics, which exert their effect by interfering with the structural crosslinking of peptidoglycans in bacterial cell walls. Over the past decades, a rapid increase in the number of beta-lactam-resistant clinical isolates is observed. Bacterial resistance to beta-lactam antibiotics can be achieved by any of the following strategies: producing inactivating enzymes called beta-lactamases, altering the beta-lactam targets of penicillin-binding proteins (PBPs), reducing transport of beta-lactams into the periplasmic space via changes in porins, and using the mechanisms for exclusion of beta-lactams by way of efflux pumps. Resistance may result from intrinsic properties of organisms, through gene mutations, and through plasmid- and transposon-specified genes.
